# Cardiolipin Biosynthesis CL(14:0/15:0/24:0/a-25:0) (SMP0199485)

Organism: Homo sapiens
Category: Metabolic

## Summary
Cardiolipin (CL) is an important component of the inner mitochondrial membrane where it constitutes about 20% of the total lipid composition. It is essential for the optimal function of numerous enzymes that are involved in mitochondrial energy metabolism (Wikipedia). Cardiolipin biosynthesis occurs mainly in the mitochondria, but there also exists an alternative synthesis route for CDP-diacylglycerol that takes place in the endoplasmic reticulum. This second route may supplement this pathway. All membrane-localized enzymes are coloured dark green in the image. First, dihydroxyacetone phosphate (or glycerone phosphate) from glycolysis is used by the cytosolic enzyme glycerol-3-phosphate dehydrogenase [NAD(+)] to synthesize sn-glycerol 3-phosphate. Second, the mitochondrial outer membrane enzyme glycerol-3-phosphate acyltransferase esterifies an acyl-group to the sn-1 position of sn-glycerol 3-phosphate to form 1-acyl-sn-glycerol 3-phosphate (lysophosphatidic acid or LPA). Third, the enzyme 1-acyl-sn-glycerol-3-phosphate acyltransferase converts LPA into phosphatidic acid (PA or 1,2-diacyl-sn-glycerol 3-phosphate) by esterifying an acyl-group to the sn-2 position of the glycerol backbone. PA is then transferred to the inner mitochondrial membrane to continue cardiolipin synthesis. Fourth, magnesium-dependent phosphatidate cytidylyltransferase catalyzes the conversion of PA into CDP-diacylglycerol. Fifth, CDP-diacylglycerol--glycerol-3-phosphate 3-phosphatidyltransferase synthesizes phosphatidylglycerophosphate (PGP). Sixth, phosphatidylglycerophosphatase and protein-tyrosine phosphatase dephosphorylates PGP to form phosphatidylglycerol (PG). Last, cardiolipin synthase catalyzes the synthesis of cardiolipin by transferring a phosphatidyl group from a second CDP-diacylglycerol to PG. It requires a divalent metal cation cofactor.

## References
PMID 16678169, PMID 21173190, PMID 22409430, PMID 18238778, PMID 16460752, PMID 24549054, PMID 7772607, PMID 14702039, PMID 17974005